One subsystem of Path2Models BMID000000140434, a genome-scale metabolic model of Pseudomonas fluorescens (strain SBW25): 3 reactions and 8 genes.
The model assigns no subsystems; reactions are grouped by the KEGG pathway of their KEGG reaction, so a group may be only a fragment of its pathway. Arrows are two-way because the pipeline did not curate directions.

1. Glutathione: 15-HPETE oxidoreductase, EC 1.11.1.9
   15(S)-HPETE(1-) + 2 glutathione <-> glutathione disulfide(2-) + H2O + 15(S)-HETE(1-)  (intracellular)
   Genes: PFLU1734 or PFLU4478 or PFLU5166

2. Glutathione: 5-HPETE oxidoreductase, EC 1.11.1.9
   2 glutathione + 5(S)-HPTE <-> glutathione disulfide(2-) + H2O + 5-hydroxy-6E,8Z,11Z,14Z-icosatetraenoate  (intracellular)
   Genes: PFLU1734 or PFLU4478 or PFLU5166

3. (5-Glutamyl)-peptide:amino-acid 5-glutamyltransferase, EC 2.3.2.2
   H(+) + an L-amino acid + leukotriene C4 <-> 5-L-glutamyl amino acid + leukotriene D4  (intracellular)
   Genes: PFLU0707 or PFLU2805 or PFLU3186 or PFLU4096 or MetaCyc_GBYM_2420_MONOMER

Subsystem: Arachidonic acid metabolism